One subsystem of Gut microbiome atlas model msp_0621, a genome-scale metabolic model of Intestinibacter bartlettii (metagenomic species pangenome msp_0621): 3 reactions.
The model file names no subsystems; reactions are grouped by the subsystem or pathway that their identifiers have in BiGG, VMH, KEGG or MetaCyc, so a group may be only a fragment of its pathway.

1. (S)-3-Hydroxybutanoyl-CoA hydro-lyase, EC 4.2.1.17
   (S)-3-Hydroxybutyryl-CoA ⇌ H2O + Crotonyl-CoA  (cytosol)

2. primary_alcohol:NAD+ oxidoreductase, EC 1.1.1.1, 1.1.1.71
   NADH + H+ + RCHO → NAD + 1-Alcohol  (cytosol)

3. Rubredoxin:NAD+ oxidoreductase, EC 1.18.1.1, 1.18.1.4
   NAD + Reduced rubredoxin ⇌ NADH + H+ + Oxidized rubredoxin  (cytosol)

Subsystem: Fatty Acid Degradation